Model Exported from COBRA Toolbox (emilpaulitz/PCM): MetaCyc:L-isoleucine biosynthesis I (from threonine)
Organism: an organism or community that the file does not name
3 reactions and 12 genes.

1. L-Isoleucine:2-oxoglutarate aminotransferase, EC 2.6.1.42
   alpha-Ketoglutarate, 2-Oxoglutarate + H+, proton + L-Isoleucine ⇌ Glutamate + (S)-3-Methyl-2-oxopentanoic acid  (chloroplast)
   Genes: LOC119987172 or LOC120011724 or lcl_NC_052236.1_prot_XP_038701949.1_15 or lcl_NC_052236.1_prot_XP_038701952.1_19 or lcl_NC_052236.1_prot_XP_038701954.1_20 or lcl_NC_052236.1_prot_XP_038701955.1_21

2. (R)-2,3-Dihydroxy-3-methylpentanoate hydro-lyase, EC 4.2.1.9
   (R)-2,3-Dihydroxy-3-methylpentanoate → H2O, water + (S)-3-Methyl-2-oxopentanoic acid  (chloroplast)
   Genes: LOC120015712

3. pyruvate:2-oxobutanoate acetaldehydetransferase (decarboxylating), EC 2.2.1.6
   Pyruvate + 2 H+, proton + 2-Oxobutanoate → CO2, carbon dioxide + (S)-2-Aceto-2-hydroxybutanoate  (chloroplast)
   Genes: LOC119993038 or LOC120009244 or LOC120010740 or lcl_NC_052242.1_prot_XP_038715670.1_1588 or lcl_NC_052243.1_prot_XP_038717492.1_945